Pathway: Biosynthesis of secondary metabolites - Bradyrhizobium genosp. P (part 2 of 3)
KEGG pathway bgep01110
Organism: Bradyrhizobium genosp. P (Prokaryotes > Bacteria > Alphaproteobacteria > Bradyrhizobium)
The steps and any description are KEGG's general ones. This genome's genes are matched to them by orthology.

Ubiquinone biosynthesis, prokaryotes, chorismate (+ polyprenyl-PP) => ubiquinol (module M00117, partly present)
(9) 3-Demethylubiquinol <=> Ubiquinol. S-Adenosyl-L-methionine + 3-Demethylubiquinol <=> S-Adenosyl-L-homocysteine + Ubiquinol (R12657, EC 2.1.1.64). Catalysed by 2-polyprenyl-6-hydroxyphenyl methylase / 3-demethylubiquinone-9 3-methyltransferase: ubiG.

Tryptophan biosynthesis, chorismate => tryptophan (module M00023, partly present)
(1) Chorismate <=> Anthranilate. Chorismate + Ammonia <=> Anthranilate + Pyruvate + H2O (R00985, EC 4.1.3.27). Catalysed by anthranilate synthase: ACP2YO_11005. Alternatively: Chorismate + L-Glutamine <=> Anthranilate + Pyruvate + L-Glutamate (R00986, EC 4.1.3.27). Catalysed by anthranilate synthase: ACP2YO_11005.
(2) Anthranilate <=> N-(5-Phospho-D-ribosyl)anthranilate. N-(5-Phospho-D-ribosyl)anthranilate + Diphosphate <=> Anthranilate + 5-Phospho-alpha-D-ribose 1-diphosphate (R01073, EC 2.4.2.18). Catalysed by anthranilate phosphoribosyltransferase: trpD (ACP2YO_23440).
(3) N-(5-Phospho-D-ribosyl)anthranilate <=> 1-(2-Carboxyphenylamino)-1-deoxy-D-ribulose 5-phosphate. Reaction R03509. No gene is listed for this step.
(4) 1-(2-Carboxyphenylamino)-1-deoxy-D-ribulose 5-phosphate <=> Indoleglycerol phosphate. 1-(2-Carboxyphenylamino)-1-deoxy-D-ribulose 5-phosphate <=> Indoleglycerol phosphate + CO2 + H2O (R03508, EC 4.1.1.48). Catalysed by indole-3-glycerol phosphate synthase: trpC (ACP2YO_23435).
(5) Indoleglycerol phosphate <=> L-Tryptophan. L-Serine + Indoleglycerol phosphate <=> L-Tryptophan + D-Glyceraldehyde 3-phosphate + H2O (R02722, EC 4.2.1.20). Catalysed by tryptophan synthase alpha chain: trpA (ACP2YO_00490); tryptophan synthase beta chain: trpB (ACP2YO_00500).

Ornithine-ammonia cycle (module M00978, partly present)
(1) Ammonia <=> L-Glutamine. ATP + L-Glutamate + Ammonia <=> ADP + Orthophosphate + L-Glutamine (R00253, EC 6.3.1.2). Catalysed by glutamine synthetase: ACP2YO_04600, ACP2YO_13880, glnA (ACP2YO_22705), ACP2YO_26625, ACP2YO_36540.
(2) L-Glutamine <=> Carbamoyl phosphate. 2 ATP + L-Glutamine + HCO3- + H2O <=> 2 ADP + Orthophosphate + L-Glutamate + Carbamoyl phosphate (R00575, EC 6.3.5.5). Catalysed by carbamoyl-phosphate synthase large subunit: carB (ACP2YO_40160); carbamoyl-phosphate synthase small subunit: carA (ACP2YO_40115).
(3) Carbamoyl phosphate <=> L-Citrulline. Carbamoyl phosphate + L-Ornithine <=> Orthophosphate + L-Citrulline (R01398, EC 2.1.3.3). Catalysed by ornithine carbamoyltransferase: argF (ACP2YO_04725).
(4) L-Citrulline <=> N-(L-Arginino)succinate. ATP + L-Citrulline + L-Aspartate <=> AMP + Diphosphate + N-(L-Arginino)succinate (R01954, EC 6.3.4.5). Catalysed by argininosuccinate synthase: argG (ACP2YO_01770).
(5) N-(L-Arginino)succinate <=> L-Arginine. N-(L-Arginino)succinate <=> Fumarate + L-Arginine (R01086, EC 4.3.2.1). Catalysed by argininosuccinate lyase: argH (ACP2YO_05665), ACP2YO_07495, ACP2YO_09060.
(6) L-Arginine <=> CO2 + Ammonia. Reaction R13308. No gene is listed for this step.

Pantothenate biosynthesis, valine/L-aspartate => pantothenate (module M00119, partly present)
(1) L-Valine <=> 3-Methyl-2-oxobutanoic acid. Reaction R01214 (ACP2YO_05650, ACP2YO_40345), as in step 5 of module M00019.
(2) 3-Methyl-2-oxobutanoic acid <=> 2-Dehydropantoate. 5,10-Methylenetetrahydrofolate + 3-Methyl-2-oxobutanoic acid + H2O <=> Tetrahydrofolate + 2-Dehydropantoate (R01226, EC 2.1.2.11). Catalysed by 3-methyl-2-oxobutanoate hydroxymethyltransferase: panB (ACP2YO_27135).
(3) 2-Dehydropantoate <=> (R)-Pantoate. (R)-Pantoate + NADP+ <=> 2-Dehydropantoate + NADPH + H+ (R02472, EC 1.1.1.169). Catalysed by 2-dehydropantoate 2-reductase: panE (ACP2YO_01390), ACP2YO_30315, ACP2YO_35850, ACP2YO_37530, ACP2YO_46645.
(4) New starting compound: L-Aspartate <=> beta-Alanine. Reaction R00489. No gene is listed for this step.
(5) (R)-Pantoate + beta-Alanine <=> Pantothenate. ATP + (R)-Pantoate + beta-Alanine <=> AMP + Diphosphate + Pantothenate (R02473, EC 6.3.2.1). Catalysed by pantoate--beta-alanine ligase: panC (ACP2YO_21710).

C10-C20 isoprenoid biosynthesis, bacteria (module M00364, partly present)
(1) Dimethylallyl diphosphate + Isopentenyl diphosphate <=> Geranyl diphosphate. Dimethylallyl diphosphate + Isopentenyl diphosphate <=> Diphosphate + Geranyl diphosphate (R01658, EC 2.5.1.1). Catalysed by farnesyl diphosphate synthase: ACP2YO_47260; geranylgeranyl diphosphate synthase, type II: ACP2YO_12430.
(2) Geranyl diphosphate + Isopentenyl diphosphate <=> trans,trans-Farnesyl diphosphate. Geranyl diphosphate + Isopentenyl diphosphate <=> Diphosphate + trans,trans-Farnesyl diphosphate (R02003, EC 2.5.1.10). Catalysed by farnesyl diphosphate synthase: ACP2YO_47260; geranylgeranyl diphosphate synthase, type II: ACP2YO_12430.
(3) trans,trans-Farnesyl diphosphate + Isopentenyl diphosphate <=> Geranylgeranyl diphosphate. trans,trans-Farnesyl diphosphate + Isopentenyl diphosphate <=> Diphosphate + Geranylgeranyl diphosphate (R02061, EC 2.5.1.29). Catalysed by geranylgeranyl diphosphate synthase, type II: ACP2YO_12430.

Further reactions
* 3-Oxo-OPC8-CoA <=> OPC6-CoA. OPC6-CoA + Acetyl-CoA <=> CoA + 3-Oxo-OPC8-CoA (R07891, EC 2.3.1.16). Catalysed by acetyl-CoA acyltransferase: ACP2YO_07020, ACP2YO_29850, ACP2YO_45905.
* 3-Oxo-OPC6-CoA <=> OPC4-CoA. OPC4-CoA + Acetyl-CoA <=> CoA + 3-Oxo-OPC6-CoA (R07895, EC 2.3.1.16). Catalysed by acetyl-CoA acyltransferase: ACP2YO_07020, ACP2YO_29850, ACP2YO_45905.
* 3-Oxo-OPC4-CoA <=> (+)-7-Isojasmonic acid CoA. (+)-7-Isojasmonic acid CoA + Acetyl-CoA <=> CoA + 3-Oxo-OPC4-CoA (R07899, EC 2.3.1.16). Catalysed by acetyl-CoA acyltransferase: ACP2YO_07020, ACP2YO_29850, ACP2YO_45905.
* Geranylgeranyl diphosphate <=> Prephytoene diphosphate. 2 Geranylgeranyl diphosphate <=> Diphosphate + Prephytoene diphosphate (R02065, EC 2.5.1.32). Catalysed by 15-cis-phytoene synthase: ACP2YO_23735.
* Prephytoene diphosphate <=> 15-cis-Phytoene. Prephytoene diphosphate <=> Diphosphate + 15-cis-Phytoene (R04218, EC 2.5.1.32). Catalysed by 15-cis-phytoene synthase: ACP2YO_23735.
* Acetyl-CoA <=> Acetoacetyl-CoA. 2 Acetyl-CoA <=> CoA + Acetoacetyl-CoA (R00238, EC 2.3.1.16, 2.3.1.9). Catalysed by acetyl-CoA C-acetyltransferase: ACP2YO_10700, ACP2YO_15095, ACP2YO_19580, ACP2YO_27720, ACP2YO_27790, ACP2YO_31815, ACP2YO_42070, ACP2YO_45225, ACP2YO_47225; acetyl-CoA acyltransferase: ACP2YO_07020, ACP2YO_29850, ACP2YO_45905.
* trans-Anhydromevalonate 5-phosphate <=> Isopentenyl phosphate. trans-Anhydromevalonate 5-phosphate <=> Isopentenyl phosphate + CO2 (R12895, EC 4.1.1.126). Catalysed by flavin prenyltransferase: ACP2YO_33340.
* (5S,6S)-6-Amino-5-hydroxycyclohexa-1,3-diene-1-carboxylate <=> (1R,6S)-6-Amino-5-oxocyclohex-2-ene-1-carboxylate (R09707, EC 5.3.3.17). Catalysed by trans-2,3-dihydro-3-hydroxyanthranilate isomerase: ACP2YO_17660.
* 5-Methylphenazine-1-carboxylate <=> Pyocyanine. 5-Methylphenazine-1-carboxylate + NADH + Oxygen <=> Pyocyanine + NAD+ + CO2 + H2O (R11346, EC 1.14.13.218). Catalysed by 5-methylphenazine-1-carboxylate 1-monooxygenase: ACP2YO_11065, ACP2YO_15620, ACP2YO_30215.
* Demethylmenaquinol <=> Menaquinol. Demethylmenaquinol + S-Adenosyl-L-methionine <=> Menaquinol + S-Adenosyl-L-homocysteine (R09736, EC 2.1.1.163). Catalysed by demethylmenaquinone methyltransferase / 2-methoxy-6-polyprenyl-1,4-benzoquinol methylase: ubiE.
* D-Fructose 6-phosphate <=> D-Mannose 6-phosphate. D-Mannose 6-phosphate <=> D-Fructose 6-phosphate (R00772, EC 5.3.1.8). Catalysed by mannose-1-phosphate guanylyltransferase / mannose-6-phosphate isomerase: ACP2YO_16480, ACP2YO_30685.
* D-Mannose 6-phosphate <=> D-Mannose 1-phosphate (R01818, EC 5.4.2.8). Catalysed by phosphomannomutase / phosphoglucomutase: ACP2YO_03485.
* D-Mannose 1-phosphate <=> GDP-mannose. GTP + D-Mannose 1-phosphate <=> Diphosphate + GDP-mannose (R00885, EC 2.7.7.13). Catalysed by mannose-1-phosphate guanylyltransferase / mannose-6-phosphate isomerase: ACP2YO_16480, ACP2YO_30685.
* L-Galactose <=> L-Galactono-1,4-lactone. L-Galactose + NAD+ <=> L-Galactono-1,4-lactone + NADH + H+ (R07675, EC 1.1.1.122). Catalysed by D-threo-aldose 1-dehydrogenase: ACP2YO_33870, ACP2YO_39540.
* Glycine <=> 5-Aminolevulinate. Succinyl-CoA + Glycine <=> 5-Aminolevulinate + CoA + CO2 (R00830, EC 2.3.1.37). Catalysed by 5-aminolevulinate synthase: hemA (ACP2YO_44985).
* Anthranilate <=> Anthraniloyl-CoA. ATP + Anthranilate + CoA <=> AMP + Diphosphate + Anthraniloyl-CoA (R00982, EC 6.2.1.32). Catalysed by 2-aminobenzoate-CoA ligase: ACP2YO_30190.
* Anthraniloyl-CoA <=> 2-Methylquinolin-4-ol. Anthraniloyl-CoA + 2 Malonyl-CoA <=> 2-Methylquinolin-4-ol + 3 CO2 + 3 CoA (R12049, EC 2.3.1.-). Catalysed by acyl carrier protein: ACP2YO_26960, ACP2YO_30870.
* Indoleglycerol phosphate <=> Indole. Indoleglycerol phosphate <=> Indole + D-Glyceraldehyde 3-phosphate (R02340, EC 4.2.1.20). Catalysed by tryptophan synthase alpha chain: trpA; tryptophan synthase beta chain: trpB.
* L-Methionine <=> S-Adenosyl-L-methionine. Orthophosphate + Diphosphate + S-Adenosyl-L-methionine <=> ATP + L-Methionine + H2O (R00177, EC 2.5.1.6). Catalysed by S-adenosylmethionine synthetase: metK (ACP2YO_08445), metK (ACP2YO_16375).
* L-Dihydroanticapsin <=> L-Anticapsin. L-Dihydroanticapsin + NAD+ <=> L-Anticapsin + NADH + H+ (R10917, EC 1.1.1.385). Catalysed by dihydroanticapsin dehydrogenase: ACP2YO_42425.
* Phosphoenolpyruvate <=> 3-Phosphonopyruvate (R00661, EC 5.4.2.9). Catalysed by phosphoenolpyruvate phosphomutase: ACP2YO_12070, aepX (ACP2YO_14345).
* Prephenate <=> Phenylpyruvate. Prephenate <=> Phenylpyruvate + H2O + CO2 (R01373, EC 4.2.1.51, 4.2.1.91). Catalysed by cyclohexadienyl dehydratase: ACP2YO_24150, ACP2YO_24325; prephenate dehydratase: ACP2YO_04795.
* Phenylpyruvate <=> L-Phenylalanine. L-Phenylalanine + 2-Oxoglutarate <=> Phenylpyruvate + L-Glutamate (R00694, EC 2.6.1.1, 2.6.1.9). Catalysed by aspartate aminotransferase: ACP2YO_06925, ACP2YO_11915, ACP2YO_13600, ACP2YO_28180; histidinol-phosphate aminotransferase: ACP2YO_15650, hisC.
* L-Arogenate <=> L-Tyrosine. L-Arogenate + NAD+ <=> L-Tyrosine + CO2 + NADH + H+ (R00732, EC 1.3.1.43). Catalysed by cyclohexadieny/prephenate dehydrogenase: ACP2YO_44690.
* L-Arogenate <=> L-Phenylalanine. L-Arogenate <=> L-Phenylalanine + H2O + CO2 (R00691, EC 4.2.1.51, 4.2.1.91). Catalysed by cyclohexadienyl dehydratase: ACP2YO_24150, ACP2YO_24325; prephenate dehydratase: ACP2YO_04795.
* L-Glutamate + L-Cysteine => gamma-L-Glutamyl-L-cysteine. ATP + L-Glutamate + L-Cysteine <=> ADP + Orthophosphate + gamma-L-Glutamyl-L-cysteine (R00894, EC 6.3.2.2). Catalysed by glutamate---cysteine ligase: ACP2YO_45205.
* L-Histidine => Hercynine. L-Histidine + 3 S-Adenosyl-L-methionine + H+ <=> Hercynine + 3 S-Adenosyl-L-homocysteine (R01169, EC 2.1.1.44). Catalysed by L-histidine Nalpha-methyltransferase: egtD (ACP2YO_17395).
* trans,trans-Farnesyl diphosphate <=> di-trans,poly-cis-Undecaprenyl diphosphate. trans,trans-Farnesyl diphosphate + 8 Isopentenyl diphosphate <=> di-trans,poly-cis-Undecaprenyl diphosphate + 8 Diphosphate (R06447, EC 2.5.1.31). Catalysed by undecaprenyl diphosphate synthase: ACP2YO_23105, ACP2YO_47670.
* trans,trans-Farnesyl diphosphate <=> all-trans-Octaprenyl diphosphate. trans,trans-Farnesyl diphosphate + 5 Isopentenyl diphosphate <=> all-trans-Octaprenyl diphosphate + 5 Diphosphate (R09248, EC 2.5.1.90). Catalysed by octaprenyl-diphosphate synthase: ACP2YO_11160.
* Acyl-carrier protein + Malonyl-CoA <=> Malonyl-[acyl-carrier protein]. Malonyl-CoA + Acyl-carrier protein <=> CoA + Malonyl-[acyl-carrier protein] (R01626, EC 2.3.1.39). Catalysed by [acyl-carrier-protein] S-malonyltransferase: fabD (ACP2YO_26970).
* Acetyl-CoA <=> Malonyl-CoA. ATP + Acetyl-CoA + HCO3- <=> ADP + Orthophosphate + Malonyl-CoA (R00742, EC 6.4.1.2). Catalysed by acetyl-CoA carboxylase, biotin carboxylase subunit: accC (ACP2YO_25920), ACP2YO_29620; acetyl-CoA carboxylase carboxyl transferase subunit alpha: ACP2YO_46970; acetyl-CoA carboxylase carboxyl transferase subunit beta: accD (ACP2YO_00485); acetyl-CoA carboxylase biotin carboxyl carrier protein: accB (ACP2YO_25915), ACP2YO_29615.
* Acetaldehyde <=> Acetate. Acetaldehyde + NAD+ + H2O <=> Acetate + NADH + H+ (R00710, EC 1.2.1.3). Catalysed by aldehyde dehydrogenase (NAD+): ACP2YO_10205, ACP2YO_29950, ACP2YO_32300, ACP2YO_32395, ACP2YO_41145.
* Acetate <=> Acetyl-CoA. ATP + Acetate + CoA <=> AMP + Diphosphate + Acetyl-CoA (R00235, EC 6.2.1.1). Catalysed by acetyl-CoA synthetase: acs (ACP2YO_01490), ACP2YO_06705, ACP2YO_27655.
* Propanoyl-CoA + Acetyl-CoA <=> 2-Methylacetoacetyl-CoA. Propanoyl-CoA + Acetyl-CoA <=> CoA + 2-Methylacetoacetyl-CoA (R00927, EC 2.3.1.16). Catalysed by acetyl-CoA acyltransferase: ACP2YO_07020, ACP2YO_29850, ACP2YO_45905.
* cis-beta-D-Glucosyl-2-hydroxycinnamate <=> cis-2-Hydroxycinnamate. cis-beta-D-Glucosyl-2-hydroxycinnamate + H2O <=> cis-2-Hydroxycinnamate + D-Glucose (R04998, EC 3.2.1.21). Catalysed by beta-glucosidase: ACP2YO_39445.
* Malonyl-CoA <=> Dodecanoyl-[acyl-carrier protein]. Malonyl-CoA + Acetyl-CoA <=> Dodecanoyl-[acyl-carrier protein] (R11671). Catalysed by 3-oxoacyl-[acyl-carrier protein] reductase: ACP2YO_05400, ACP2YO_05405, ACP2YO_08055, ACP2YO_19015, ACP2YO_21500, fabG (ACP2YO_26965), ACP2YO_28215, ACP2YO_28245, ACP2YO_29980, ACP2YO_29985, ACP2YO_33150, ACP2YO_37825, ACP2YO_39690, ACP2YO_43685, ACP2YO_44520, ACP2YO_44745; enoyl-[acyl-carrier protein] reductase I: fabI (ACP2YO_34975); [acyl-carrier-protein] S-malonyltransferase: fabD.
* 4-Hydroxybenzoyl-CoA <=> 4-Hydroxybenzoate. 4-Hydroxybenzoyl-CoA + H2O <=> 4-Hydroxybenzoate + CoA (R01301, EC 3.1.2.23). Catalysed by 4-hydroxybenzoyl-CoA thioesterase: ACP2YO_14580, ACP2YO_45690.
* L-Aspartate <=> Oxaloacetate. L-Aspartate + 2-Oxoglutarate <=> Oxaloacetate + L-Glutamate (R00355, EC 2.6.1.1). Catalysed by aspartate aminotransferase: ACP2YO_06925, ACP2YO_11915, ACP2YO_13600, ACP2YO_28180.
* Oxaloacetate <=> Phosphoenolpyruvate. ATP + Oxaloacetate <=> ADP + Phosphoenolpyruvate + CO2 (R00341, EC 4.1.1.49). Catalysed by phosphoenolpyruvate carboxykinase (ATP): ACP2YO_04380, ACP2YO_07600.
* Phosphoenolpyruvate + Glycerone <=> Pyruvate + Glycerone phosphate (R01012, EC 2.7.1.121). Catalysed by phosphoenolpyruvate---glycerone phosphotransferase subunit DhaK: dhaK (ACP2YO_36545).
* Glycerone phosphate <=> sn-Glycerol 1-phosphate. sn-Glycerol 1-phosphate + NAD+ <=> Glycerone phosphate + NADH + H+ (R05679, EC 1.1.1.261). Catalysed by glycerol-1-phosphate dehydrogenase [NAD(P)+]: ACP2YO_35530.
* Glycerone phosphate <=> sn-Glycerol 1-phosphate. sn-Glycerol 1-phosphate + NADP+ <=> Glycerone phosphate + NADPH + H+ (R05680, EC 1.1.1.261). Catalysed by glycerol-1-phosphate dehydrogenase [NAD(P)+]: ACP2YO_35530.
* Pyruvate <=> Phosphoenolpyruvate. ATP + Pyruvate <=> ADP + Phosphoenolpyruvate (R00200, EC 2.7.1.40). Catalysed by pyruvate kinase: pyk (ACP2YO_06065).
* Pyruvate <=> Acetyl-CoA. Pyruvate + CoA + NAD+ <=> Acetyl-CoA + CO2 + NADH + H+ (R00209, EC 1.2.1.104). Catalysed by pyruvate dehydrogenase E1 component subunit alpha: pdhA (ACP2YO_23550); pyruvate dehydrogenase E1 component subunit beta: ACP2YO_23555; pyruvate dehydrogenase E1 component: ACP2YO_32305; dihydrolipoyl dehydrogenase: lpdA; pyruvate dehydrogenase E2 component (dihydrolipoyllysine-residue acetyltransferase): ACP2YO_23565.
* Pyruvate <=> Acetyl-CoA. 2 Reduced ferredoxin + Acetyl-CoA + CO2 + 2 H+ <=> 2 Oxidized ferredoxin + Pyruvate + CoA (R01196, EC 1.2.7.11). Catalysed by 2-oxoglutarate/2-oxoacid ferredoxin oxidoreductase subunit alpha: ACP2YO_38820; 2-oxoglutarate/2-oxoacid ferredoxin oxidoreductase subunit beta: ACP2YO_38825.
* 4-Coumarate <=> 4-Hydroxystyrene. 4-Coumarate <=> 4-Hydroxystyrene + CO2 (R02952, EC 4.1.1.102). Catalysed by flavin prenyltransferase: ACP2YO_33340.
* Sinapyl alcohol <=> Syringyl lignin (R03919, EC 1.11.1.21). Catalysed by catalase-peroxidase: katG (ACP2YO_05760).
* Dopamine <=> 3,4-Dihydroxyphenylacetaldehyde. Dopamine + H2O + Oxygen <=> 3,4-Dihydroxyphenylacetaldehyde + Ammonia + Hydrogen peroxide (R04300, EC 1.4.3.21, 1.4.3.4). Catalysed by monoamine oxidase: ACP2YO_01685, ACP2YO_35225; primary-amine oxidase: ACP2YO_30020.
* L-Tyrosine <=> 3-(4-Hydroxyphenyl)pyruvate. L-Tyrosine + 2-Oxoglutarate <=> 3-(4-Hydroxyphenyl)pyruvate + L-Glutamate (R00734, EC 2.6.1.1, 2.6.1.9). Catalysed by aspartate aminotransferase: ACP2YO_06925, ACP2YO_11915, ACP2YO_13600, ACP2YO_28180; histidinol-phosphate aminotransferase: ACP2YO_15650, hisC.
* Coniferyl alcohol <=> Guaiacyl lignin (R02596, EC 1.11.1.21). Catalysed by catalase-peroxidase: katG.
* 4-Coumaryl alcohol <=> p-Hydroxyphenyl lignin (R04007, EC 1.11.1.21). Catalysed by catalase-peroxidase: katG.
* Dimethylallyl diphosphate <=> tRNA containing 6-isopentenyladenosine. Dimethylallyl diphosphate + tRNA adenine <=> Diphosphate + tRNA containing 6-isopentenyladenosine (R01122, EC 2.5.1.75). Catalysed by tRNA dimethylallyltransferase: miaA (ACP2YO_37670).
* Dimethylallyl diphosphate <=> 1-Hydroxy-2-methyl-2-butenyl 4-diphosphate. Dimethylallyl diphosphate + 2 Oxidized ferredoxin + H2O <=> 1-Hydroxy-2-methyl-2-butenyl 4-diphosphate + 2 Reduced ferredoxin + 2 H+ (R08210, EC 1.17.7.4). Catalysed by 4-hydroxy-3-methylbut-2-en-1-yl diphosphate reductase: ispH.
* Menaquinone <=> Menaquinol. Menaquinone + H+ + NADH <=> Menaquinol + NAD+ (R02964, EC 1.6.5.2). Catalysed by NAD(P)H dehydrogenase (quinone): wrbA (ACP2YO_40860).
* Phenazine-1-carboxylate <=> 1-Hydroxyphenazine. Phenazine-1-carboxylate + NADH + Oxygen + H+ <=> 1-Hydroxyphenazine + NAD+ + CO2 + H2O (R11578, EC 1.14.13.218). Catalysed by 5-methylphenazine-1-carboxylate 1-monooxygenase: ACP2YO_11065, ACP2YO_15620, ACP2YO_30215.
* 2,3-Dihydroxybenzoate <=> Enterochelin. 6 ATP + 3 2,3-Dihydroxybenzoate + 3 L-Serine <=> Enterochelin + 6 AMP + 6 Diphosphate (R07644, EC 6.3.2.14). Catalysed by 2,3-dihydroxybenzoate---[aryl-carrier protein] ligase: ACP2YO_14570.
* Phylloquinol <=> Phylloquinone. Phylloquinone + NADH + H+ <=> Phylloquinol + NAD+ (R03816, EC 1.6.5.2). Catalysed by NAD(P)H dehydrogenase (quinone): wrbA.
* (S)-2-Acetolactate <=> (R)-Acetoin. (S)-2-Acetolactate <=> (R)-Acetoin + CO2 (R02948, EC 4.1.1.5). Catalysed by acetolactate decarboxylase: budA (ACP2YO_28730).
* Diacetyl <=> (S)-Acetoin. Diacetyl + NADH + H+ <=> (S)-Acetoin + NAD+ (R09078, EC 1.1.1.304). Catalysed by meso-butanediol dehydrogenase / (S,S)-butanediol dehydrogenase / diacetyl reductase: ACP2YO_33945.
* 2-Oxoglutarate <=> Succinyl-CoA. 2 Reduced ferredoxin + Succinyl-CoA + CO2 + 2 H+ <=> 2 Oxidized ferredoxin + 2-Oxoglutarate + CoA (R01197, EC 1.2.7.11, 1.2.7.3). Catalysed by 2-oxoglutarate/2-oxoacid ferredoxin oxidoreductase subunit alpha: ACP2YO_38820; 2-oxoglutarate/2-oxoacid ferredoxin oxidoreductase subunit beta: ACP2YO_38825.
* 2-Oxoglutarate <=> Succinyl-CoA. 2-Oxoglutarate + CoA + NAD+ <=> Succinyl-CoA + CO2 + NADH + H+ (R08549, EC 1.2.1.105). Catalysed by 2-oxoglutarate dehydrogenase E1 component: ACP2YO_02335; dihydrolipoyl dehydrogenase: lpdA; 2-oxoglutarate dehydrogenase E2 component (dihydrolipoamide succinyltransferase): odhB (ACP2YO_02340).
* L-Glutamate <=> 2-Oxoglutarate. 2 L-Glutamate + NADP+ <=> L-Glutamine + 2-Oxoglutarate + NADPH + H+ (R00114, EC 1.4.1.13). Catalysed by glutamate synthase (NADPH) large chain: gltB (ACP2YO_09160); glutamate synthase (NADPH) small chain: ACP2YO_09155.
* L-Glutamate <=> L-Glutamyl 5-phosphate. ATP + L-Glutamate <=> ADP + L-Glutamyl 5-phosphate (R00239, EC 2.7.2.11). Catalysed by glutamate 5-kinase: proB (ACP2YO_02455).
* L-Glutamate <=> N-Acetyl-L-glutamate. Acetyl-CoA + L-Glutamate <=> CoA + N-Acetyl-L-glutamate (R00259, EC 2.3.1.1). Catalysed by glutamate N-acetyltransferase / amino-acid N-acetyltransferase: argJ (ACP2YO_47100).
* N-Acetyl-L-glutamate <=> N-Acetyl-L-glutamate 5-phosphate. ATP + N-Acetyl-L-glutamate <=> ADP + N-Acetyl-L-glutamate 5-phosphate (R02649, EC 2.7.2.8). Catalysed by acetylglutamate kinase: argB (ACP2YO_03590).
* Uroporphyrinogen I <=> Coproporphyrinogen I. Uroporphyrinogen I <=> Coproporphyrinogen I + 4 CO2 (R04972, EC 4.1.1.37). Catalysed by uroporphyrinogen decarboxylase: hemE.
* Heme <=> Heme O. Heme + H2O + trans,trans-Farnesyl diphosphate <=> Heme O + Diphosphate (R07411, EC 2.5.1.141). Catalysed by heme o synthase: ACP2YO_45165.
* Heme O <=> Heme A. Heme O + H2O + 2 Acceptor <=> Heme A + 2 Reduced acceptor (R07412, EC 1.17.99.9). Catalysed by heme a synthase: ACP2YO_22590.
* Heme <=> Biliverdin-IX-delta. Heme + 3 Reduced acceptor + 3 Oxygen <=> Biliverdin-IX-delta + CO + Fe2+ + 3 Acceptor + 3 H2O (R11816, EC 1.14.99.58). Catalysed by heme oxygenase (biliverdin-IX-beta and delta-forming): ACP2YO_04375.
* 3-Phospho-D-glycerate <=> 3-Phospho-D-glyceroyl phosphate. ATP + 3-Phospho-D-glycerate <=> ADP + 3-Phospho-D-glyceroyl phosphate (R01512, EC 2.7.2.3). Catalysed by phosphoglycerate kinase: ACP2YO_43575.
* 3-Phospho-D-glycerate <=> 3-Phosphonooxypyruvate. 3-Phospho-D-glycerate + NAD+ <=> 3-Phosphonooxypyruvate + NADH + H+ (R01513, EC 1.1.1.95). Catalysed by D-3-phosphoglycerate dehydrogenase / 2-oxoglutarate reductase: serA (ACP2YO_07015), ACP2YO_07060, ACP2YO_09895, ACP2YO_10585, ACP2YO_24345, ACP2YO_28190, ACP2YO_30280, ACP2YO_31895, serA (ACP2YO_36520), ACP2YO_37800.
* L-Serine <=> Pyruvate. L-Serine <=> Pyruvate + Ammonia (R00220, EC 4.3.1.19). Catalysed by threonine dehydratase: ACP2YO_06290, ACP2YO_16540, ACP2YO_37660, ACP2YO_47650.
* L-Serine <=> O-Phospho-L-serine. O-Phospho-L-serine + H2O <=> L-Serine + Orthophosphate (R00582, EC 3.1.3.3). Catalysed by phosphoserine phosphatase: serB (ACP2YO_37675).
* O-Phospho-L-serine <=> 3-Phosphonooxypyruvate. O-Phospho-L-serine + 2-Oxoglutarate <=> 3-Phosphonooxypyruvate + L-Glutamate (R04173, EC 2.6.1.52). Catalysed by phosphoserine aminotransferase: ACP2YO_07010.
* L-Cystathionine <=> L-Homocysteine. L-Cystathionine + H2O <=> L-Homocysteine + Ammonia + Pyruvate (R01286, EC 4.4.1.13). Catalysed by cysteine-S-conjugate beta-lyase: metC (ACP2YO_13870), metC (ACP2YO_24995).
* L-Homocysteine <=> L-Methionine. 5-Methyltetrahydrofolate + L-Homocysteine <=> Tetrahydrofolate + L-Methionine (R00946, EC 2.1.1.13). Catalysed by 5-methyltetrahydrofolate--homocysteine methyltransferase: metH (ACP2YO_04780).
* 2-(2'-Methylthio)ethylmalic acid <=> 3-(2'-Methylthio)ethylmalic acid (R08620, EC 4.2.1.170). Catalysed by 3-isopropylmalate/(R)-2-methylmalate dehydratase large subunit: leuC.
* 2-Oxo-5-methylthiopentanoic acid <=> Homomethionine. 2-Oxo-5-methylthiopentanoic acid + L-Amino acid <=> Homomethionine + 2-Oxo acid (R08622, EC 2.6.1.-). Catalysed by branched-chain amino acid aminotransferase: ACP2YO_05650, ACP2YO_40345.
* L-Homocysteine <=> L-Methionine. 5-Methyltetrahydropteroyltri-L-glutamate + L-Homocysteine <=> Tetrahydropteroyltri-L-glutamate + L-Methionine (R04405, EC 2.1.1.14). Catalysed by 5-methyltetrahydropteroyltriglutamate--homocysteine methyltransferase: metE (ACP2YO_06025), ACP2YO_12025, ACP2YO_17815.
* D-Glycerate <=> 2-Phospho-D-glycerate. D-Glycerate + ATP <=> 2-Phospho-D-glycerate + ADP (R08572, EC 2.7.1.165). Catalysed by glycerate 2-kinase: ACP2YO_42700, ACP2YO_45660.
* 2-Phospho-D-glycerate <=> Phosphoenolpyruvate. 2-Phospho-D-glycerate <=> Phosphoenolpyruvate + H2O (R00658, EC 4.2.1.11). Catalysed by enolase 1/2/3: eno (ACP2YO_23525).
* 2-Phospho-D-glycerate <=> 3-Phospho-D-glycerate (R01518, EC 5.4.2.11). Catalysed by 2,3-bisphosphoglycerate-dependent phosphoglycerate mutase: ACP2YO_00905.
* Ammonia <=> L-Glutamine. L-Glutamine + H2O <=> L-Glutamate + Ammonia (R00256, EC 3.5.1.2, 6.3.5.5). Catalysed by glutaminase: glsA (ACP2YO_27755), glsA (ACP2YO_41055); carbamoyl-phosphate synthase large subunit: carB; carbamoyl-phosphate synthase small subunit: carA; phosphoribosylformylglycinamidine synthase subunit PurQ / glutaminase: purQ (ACP2YO_17335).
* L-Proline <=> (S)-1-Pyrroline-5-carboxylate. L-Proline + NAD+ <=> (S)-1-Pyrroline-5-carboxylate + NADH + H+ (R01248, EC 1.5.1.2). Catalysed by pyrroline-5-carboxylate reductase: proC (ACP2YO_40320).
* L-Proline <=> (S)-1-Pyrroline-5-carboxylate. L-Proline + NADP+ <=> (S)-1-Pyrroline-5-carboxylate + NADPH + H+ (R01251, EC 1.5.1.2). Catalysed by pyrroline-5-carboxylate reductase: proC.
* L-Proline <=> (S)-1-Pyrroline-5-carboxylate. L-Proline + Quinone <=> (S)-1-Pyrroline-5-carboxylate + Hydroquinone (R01253, EC 1.5.5.2). Catalysed by RHH-type transcriptional regulator, proline utilization regulon repressor / proline dehydrogenase / delta 1-pyrroline-5-carboxylate dehydrogenase: putA (ACP2YO_39330).
* ATP + Glycerol <=> ADP + sn-Glycerol 3-phosphate (R00847, EC 2.7.1.30). Catalysed by glycerol kinase: glpK (ACP2YO_04755).
* Links D-Glyceraldehyde and D-Glycerate. D-Glyceraldehyde + NAD+ + H2O <=> D-Glycerate + NADH + H+ (R01752, EC 1.2.1.3). Catalysed by aldehyde dehydrogenase (NAD+): ACP2YO_10205, ACP2YO_29950, ACP2YO_32300, ACP2YO_32395, ACP2YO_41145.
* CDP-diacylglycerol <=> Phosphatidylserine. CDP-diacylglycerol + L-Serine <=> CMP + Phosphatidylserine (R01800, EC 2.7.8.8). Catalysed by CDP-diacylglycerol---serine O-phosphatidyltransferase: ACP2YO_12055, ACP2YO_28285.
* Phosphatidylserine <=> Phosphatidylethanolamine. Phosphatidylserine <=> Phosphatidylethanolamine + CO2 (R02055, EC 4.1.1.65). Catalysed by phosphatidylserine decarboxylase: ACP2YO_28290, asd (ACP2YO_38280).
* Phosphatidate <=> CDP-diacylglycerol. CTP + Phosphatidate <=> Diphosphate + CDP-diacylglycerol (R01799, EC 2.7.7.41). Catalysed by phosphatidate cytidylyltransferase: ACP2YO_23110.
* CDP-diacylglycerol <=> Phosphatidylcholine. CDP-diacylglycerol + Choline <=> CMP + Phosphatidylcholine (R05794, EC 2.7.8.24). Catalysed by phosphatidylcholine synthase: pcsA (ACP2YO_24235).
* Phosphatidate <=> 1-Acyl-sn-glycerol 3-phosphate. Phosphatidate + CoA <=> 1-Acyl-sn-glycerol 3-phosphate + Acyl-CoA (R02241, EC 2.3.1.51). Catalysed by 1-acyl-sn-glycerol-3-phosphate acyltransferase: ACP2YO_05730.
* Phosphatidylcholine <=> 1,2-Diacyl-sn-glycerol. Phosphatidylcholine + H2O <=> 1,2-Diacyl-sn-glycerol + Choline phosphate (R01312, EC 3.1.4.3). Catalysed by phospholipase C: ACP2YO_05955, ACP2YO_21625.
* 1,2-Diacyl-sn-glycerol <=> Phosphatidate. ATP + 1,2-Diacyl-sn-glycerol <=> ADP + Phosphatidate (R02240, EC 2.7.1.107). Catalysed by diacylglycerol kinase (ATP): ACP2YO_28345.
* Links Triacylglycerol and 1,2-Diacyl-sn-glycerol. Triacylglycerol + CoA <=> 1,2-Diacyl-sn-glycerol + Acyl-CoA (R02251, EC 2.3.1.20). Catalysed by wax synthase / diacylglycerol O-acyltransferase: ACP2YO_32070.
* Phosphatidylethanolamine <=> 1,2-Diacyl-sn-glycerol. Phosphatidylethanolamine + H2O <=> 1,2-Diacyl-sn-glycerol + Ethanolamine phosphate (R02052, EC 3.1.4.3). Catalysed by phospholipase C: ACP2YO_05955, ACP2YO_21625.
* Phosphatidylethanolamine <=> Phosphatidyl-N-methylethanolamine. S-Adenosyl-L-methionine + Phosphatidylethanolamine <=> S-Adenosyl-L-homocysteine + Phosphatidyl-N-methylethanolamine (R02056, EC 2.1.1.17). Catalysed by phosphatidylethanolamine/phosphatidyl-N-methylethanolamine N-methyltransferase: ACP2YO_00930, ACP2YO_07280, ACP2YO_38295.
* Phosphatidyl-N-methylethanolamine <=> Phosphatidyl-N-dimethylethanolamine. S-Adenosyl-L-methionine + Phosphatidyl-N-methylethanolamine <=> S-Adenosyl-L-homocysteine + Phosphatidyl-N-dimethylethanolamine (R03424, EC 2.1.1.71). Catalysed by phosphatidylethanolamine/phosphatidyl-N-methylethanolamine N-methyltransferase: ACP2YO_00930, ACP2YO_07280, ACP2YO_38295.
* Phosphatidyl-N-dimethylethanolamine <=> Phosphatidylcholine. S-Adenosyl-L-methionine + Phosphatidyl-N-dimethylethanolamine <=> S-Adenosyl-L-homocysteine + Phosphatidylcholine (R01320, EC 2.1.1.71). Catalysed by phosphatidylethanolamine/phosphatidyl-N-methylethanolamine N-methyltransferase: ACP2YO_00930, ACP2YO_07280, ACP2YO_38295.
* ADP <=> ATP. ATP + NDP <=> ADP + Nucleoside triphosphate (R00331, EC 2.7.4.6). Catalysed by nucleoside-diphosphate kinase: ndk (ACP2YO_26860).
* L-Ornithine <=> L-Glutamate 5-semialdehyde. L-Ornithine + 2-Oxoglutarate <=> L-Glutamate 5-semialdehyde + L-Glutamate (R00667, EC 2.6.1.13). Catalysed by ornithine--oxo-acid transaminase: hpnO (ACP2YO_31475), rocD (ACP2YO_32185).
* L-Glutamate 5-semialdehyde <=> L-Glutamyl 5-phosphate. L-Glutamate 5-semialdehyde + Orthophosphate + NADP+ <=> L-Glutamyl 5-phosphate + NADPH + H+ (R03313, EC 1.2.1.41). Catalysed by glutamate-5-semialdehyde dehydrogenase: ACP2YO_02450.
* N-Acetyl-L-glutamate 5-semialdehyde <=> N-Acetyl-L-glutamate 5-phosphate. N-Acetyl-L-glutamate 5-semialdehyde + Orthophosphate + NADP+ <=> N-Acetyl-L-glutamate 5-phosphate + NADPH + H+ (R03443, EC 1.2.1.38). Catalysed by N-acetyl-gamma-glutamyl-phosphate reductase: argC (ACP2YO_25655).
* L-Ornithine <=> Putrescine. L-Ornithine <=> Putrescine + CO2 (R00670, EC 4.1.1.17). Catalysed by ornithine decarboxylase: ACP2YO_09085, ACP2YO_18295.
